Exchange and demand reactions in Slackia exigua ATCC 700122
Subsystem of EMBL GEMs Slackia exigua ATCC 700122, a genome-scale metabolic model of Slackia exigua ATCC 700122. It holds 105 reactions.

Boundary reactions, extracellular space, both ways: (R)-Propane-1,2-diol; (S)-Propane-1,2-diol; H2O; Meso-2,6-Diaminoheptanedioate; H+; 4-Aminobenzoate; L-Alanine; Chloride; 4-Aminobutanoate; Acetaldehyde; Choline; N-Acetylneuraminate; Phosphate; Riboflavin; Ammonium; L-Malate; L-Asparagine; D-Alanine; L-Glutamine; Glycine; L-Serine; L-Threonine; L-Arginine; AMP; Cys-Gly; Fe3+; Ornithine; Potassium; L-Proline; Beta-Alanine; Butyrate (n-C4:0); Benzoate; Calcium; Citrate; Magnesium; Mn2+; Co2+; Zinc; Succinate; Formate; CMP; CO2; Coenzyme A; L-Carnitine; Cytosine; Crotonobetaine; Cu2+; O2; L-Glutamate; Decanoate (n-C10:0); Dimethyl sulfide; Dimethyl sulfoxide; D-Serine; Fe2+; Fe-enterobactin; Folate; Glycerophosphoglycerol; D-Galactose; D-Glucosamine 6-phosphate; D-Gluconate; Glycerol 3-phosphate; D-Glyceraldehyde; Glycine betaine; Guanine; Hydrogen sulfide; 4-Hydroxyphenylacetate; Hexanoate (n-C6:0); Taurine; Indole 3 acetaldehyde; L-Idonate; Myo-Inositol; L-Lactate; Two linked disacharide pentapeptide murein units (uncrosslinked, middle of chain); Two disacharide linked murein units, pentapeptide crosslinked tetrapeptide (A2pm->D-ala) (middle of chain); Three disacharide linked murein units (pentapeptide crosslinked tetrapeptide (A2pm->D-ala) tetrapeptide corsslinked tetrapeptide (A2pm->D-ala)) (middle of chain); Two disacharide linked murein units, tetrapeptide corsslinked tetrapeptide (A2pm->D-ala) (middle of chain); Three disacharide linked murein units (tetrapeptide crosslinked tetrapeptide (A2pm->D-ala) & tetrapeptide corsslinked tetrapeptide (A2pm->D-ala)) (middle of chain); Two linked disacharide pentapeptide and tetrapeptide murein units (uncrosslinked, middle of chain); Two linked disacharide tetrapeptide murein units (uncrosslinked, middle of chain); Two linked disacharide tetrapeptide and tripeptide murein units (uncrosslinked, middle of chain); Two linked disacharide pentapeptide and tripeptide murein units (uncrosslinked, middle of chain); L-Methionine; Molybdate; Undecaprenyl diphosphate; Nitrate; Octanoate (n-C8:0); Phenylacetic acid; (R)-Pantothenate; Propionate (n-C3:0); D-O-Phosphoserine; O-Phospho-L-serine; Sulfate; Urate; Salmochelin-S4; Shikimate; Sulfur; L-tartrate; Thiamin; Thymine; Undecaprenyl phosphate.

Boundary reactions, cytosol, leaves the system: 4-Hydroxy-benzyl alcohol; Bis-molybdopterin guanine dinucleotide; Molybdate; (2R,4S)-2-methyl-2,3,3,4-tetrahydroxytetrahydrofuran; Siroheme.